KBase model GCF_000024025.1: Terpenoid backbone biosynthesis
Organism: Catenulispora acidiphila DSM 44928
13 reactions and 13 genes.
The model file names no subsystems; reactions are grouped by the subsystem or pathway that their identifiers have in BiGG, VMH, KEGG or MetaCyc, so a group may be only a fragment of its pathway.

1. dimethyallyl diphosphate:NADP+ oxidoreductase, EC 1.17.1.2
   NADPH + H+ + 1-Hydroxy-2-methyl-2-butenyl 4-diphosphate -> H2O + NADP + DMAPP  (cytosol)
   Genes: CACI_RS40885

2. Isopentenyl-diphosphate delta3-delta2-isomerase, EC 5.3.3.2
   Isopentenyldiphosphate <-> DMAPP  (cytosol)
   Genes: CACI_RS29350

3. Dimethylallyl-diphosphate:isopentenyl-diphosphate, EC 2.5.1.1
   Isopentenyldiphosphate + DMAPP -> PPi + H+ + Geranyldiphosphate  (cytosol)
   Genes: CACI_RS24595 and CACI_RS07840 and CACI_RS29330 and CACI_RS16470 and CACI_RS33020

4. Geranyl-diphosphate:isopentenyl-diphosphate geranyltrans-transferase, EC 2.5.1.10
   Isopentenyldiphosphate + Geranyldiphosphate -> PPi + H+ + Farnesyldiphosphate  (cytosol)
   Genes: CACI_RS37940 or (CACI_RS24595 and CACI_RS07840 and CACI_RS29330 and CACI_RS16470 and CACI_RS33020)

5. trans,trans-Farnesyl-diphosphate:isopentenyl-diphosphate farnesyltranstransferase, EC 2.5.1.29
   Isopentenyldiphosphate + Farnesyldiphosphate -> PPi + H+ + Geranylgeranyl diphosphate  (cytosol)
   Genes: CACI_RS37940 or (CACI_RS07840 and CACI_RS16470) or CACI_RS42905

6. Undecaprenyl diphosphate synthase, EC 2.5.1.31
   8 Isopentenyldiphosphate + Farnesyldiphosphate -> 8 PPi + 8 H+ + Bactoprenyl diphosphate  (cytosol)

7. 1-Deoxy-D-xylulose-5-phosphate isomeroreductase, EC 1.1.1.267
   NADP + 2-C-methyl-D-erythritol4-phosphate <-> NADPH + H+ + 1-deoxy-D-xylulose5-phosphate  (cytosol)
   Genes: CACI_RS38360

8. 1-hydroxy-2-methyl-2-(E)-butenyl 4-diphosphate reductase (dmpp), EC 1.17.1.2
   NADH + H+ + 1-Hydroxy-2-methyl-2-butenyl 4-diphosphate -> H2O + NAD + DMAPP  (cytosol)
   Genes: CACI_RS40885

9. isopentenyl-diphosphate:NAD+ oxidoreductase, EC 1.17.1.2
   NADH + H+ + 1-Hydroxy-2-methyl-2-butenyl 4-diphosphate -> H2O + NAD + Isopentenyldiphosphate  (cytosol)
   Genes: CACI_RS40885

10. CTP: 2-C-Methyl-D-erythritol 4-phosphate cytidylyltransferase, EC 2.7.7.60
   CTP + 2-C-methyl-D-erythritol4-phosphate <-> PPi + 4--cytidine5-diphospho-2-C-methyl-D-erythritol  (cytosol)
   Genes: CACI_RS40255

11. ATP:4-(Cytidine 5'-diphospho)-2-C-methyl-D-erythritol 2-phosphotransferase, EC 2.7.1.148
   ATP + 4--cytidine5-diphospho-2-C-methyl-D-erythritol <-> ADP + H+ + 2-phospho-4--cytidine5-diphospho-2-C-methyl-D-erythritol  (cytosol)
   Genes: CACI_RS02905

12. 2-Phospho-4-(cytidine 5'-diphospho)-2-C-methyl-D-erythritol CMP-lyase (cyclizing), EC 4.6.1.12
   2-phospho-4--cytidine5-diphospho-2-C-methyl-D-erythritol <-> CMP + 2-C-methyl-D-erythritol2-4-cyclodiphosphate  (cytosol)
   Genes: CACI_RS40260

13. isopentenyl-diphosphate:NAD(P)+ oxidoreductase, EC 1.17.1.2
   NADPH + H+ + 1-Hydroxy-2-methyl-2-butenyl 4-diphosphate -> H2O + NADP + Isopentenyldiphosphate  (cytosol)
   Genes: CACI_RS40885